One subsystem of metaCyc (sthiele/pyasp), a genome-scale metabolic model of an organism or community that the file does not name: 6 reactions.
The model file names no subsystems; reactions are grouped by the subsystem or pathway that their identifiers have in BiGG, VMH, KEGG or MetaCyc, so a group may be only a fragment of its pathway.

1. RXN-9059
   rot-2'-enonate: C23H23O6 ⇌ 4'-hydroxy-rot-2'-enonate: C23H23O7  (CCO-CYTOSOL)

2. RXN-9063
   4'-hydroxy-rot-2'-enonate: C23H23O7 ⇌ H+: H + amorphigenin: C23H22O7  (CCO-CYTOSOL)

3. RXN-9062
   rotenone: C23H22O6 ⇌ amorphigenin: C23H22O7  (CCO-CYTOSOL)

4. RXN-9064
   5'-hydroxy-rot-2'-enonate: C23H23O7 ⇌ H+: H + amorphigenin: C23H22O7  (CCO-CYTOSOL)

5. RXN-9061
   rot-2'-enonate: C23H23O6 ⇌ H+: H + rotenone: C23H22O6  (CCO-CYTOSOL)

6. RXN-9060
   rot-2'-enonate: C23H23O6 ⇌ 5'-hydroxy-rot-2'-enonate: C23H23O7  (CCO-CYTOSOL)

Subsystem: rotenoid biosynthesis I